Lactobacillus salivarius strain KLA006 (Tjmoutinho/Lactobacillus): Vitamin B6 metabolism
Organism: Ligilactobacillus salivarius
7 reactions and 5 genes.
The model file names no subsystems; reactions are grouped by the subsystem or pathway that their identifiers have in BiGG, VMH, KEGG or MetaCyc, so a group may be only a fragment of its pathway.

reaction | equation | compartment | EC | gene rule | PMID
rxn01331_c: D-erythrose 4-phosphate:NAD+ oxidoreductase | H2O + NAD + D-Erythrose4-phosphate -> NADH + 2 H+ + 4-Phosphoerythronate | cytosol | 1.2.1.72 | 1624__SBML_DOTWSBML_DOT__peg_._1086 | -
rxn00124_c: ATP:pyridoxal 5'-phosphotransferase | ATP + Pyridoxal <-> ADP + Pyridoxal phosphate + H+ | cytosol | 2.7.1.35 | 1624__SBML_DOTWSBML_DOT__peg_._1486 or 1624__SBML_DOTWSBML_DOT__peg_._1290 | -
rxn03446_c: O-Phospho-4-hydroxy-L-threonine phospho-lyase (adding water) | H2O + 4-(Phosphonooxy)-threonine -> Phosphate + 4-Hydroxy-L-threonine | cytosol | 4.2.3.1 | 1624__SBML_DOTWSBML_DOT__peg_._1293 | -
rxn01396_c: ATP:pyridoxine 5'-phosphotransferase | ATP + Pyridoxol <-> ADP + H+ + Pyridoxine phosphate | cytosol | 2.7.1.-, 2.7.1.35 | 1624__SBML_DOTWSBML_DOT__peg_._1486 or 1624__SBML_DOTWSBML_DOT__peg_._1290 | -
rxn01807_c: ATP:pyridoxal 5'-phosphotransferase | ATP + PM <-> ADP + H+ + Pyridoxamine phosphate | cytosol | 2.7.1.35 | 1624__SBML_DOTWSBML_DOT__peg_._1486 or 1624__SBML_DOTWSBML_DOT__peg_._1290 | -
rxn03445_c: O-Phospho-4-hydroxy-L-threonine:2-oxoglutarate aminotransferase | 2-Oxoglutarate + 4-(Phosphonooxy)-threonine <-> L-Glutamate + 2-Oxo-3-hydroxy-4-phosphobutanoate | cytosol | 2.6.1.52 | 1624__SBML_DOTWSBML_DOT__peg_._1120 | -
rxn05144_c: Pyridoxal 5-phosphate synthase | L-Glutamine + Glyceraldehyde3-phosphate + D-Ribulose5-phosphate -> 3 H2O + Phosphate + Pyridoxal phosphate + L-Glutamate + H+ | cytosol | - | - | -

Genes: 1624__SBML_DOTWSBML_DOT__peg_._1086, 1624__SBML_DOTWSBML_DOT__peg_._1486, 1624__SBML_DOTWSBML_DOT__peg_._1290, 1624__SBML_DOTWSBML_DOT__peg_._1293, 1624__SBML_DOTWSBML_DOT__peg_._1120